One subsystem of AGORA 1.03 Sphingomonas paucimobilis HER1398, a genome-scale metabolic model of Sphingomonas paucimobilis HER1398: 12 reactions and 8 genes.

reaction | equation | compartment | EC | gene rule | PMID
acyl-carrier protein synthase | apoprotein + CoA => acyl carrier protein + H+ + adenosine 3,5-bismonophosphate(4-) | cytosol | 2.7.8.7 | unknown gene | -
ATP:Pantothenate 4-Phosphotransferase | ATP + pantetheine <=> ADP + H+ + Pantetheine 4-phosphate | cytosol | - | g.210585.CDS.2228 | -
Phosphopantetheine Adenylyltransferase (Ec 2.7.7.3) | ATP + H+ + Pantetheine 4-phosphate => Dephospho-CoA + Diphosphate | cytosol | - | g.210585.CDS.2229 | -
Dephospho Coenzyme A Kinase | ATP + Dephospho-CoA => ADP + CoA + H+ | cytosol | 2.7.1.24 | g.210585.CDS.2061 | -
2 dehydropantoate formaldehyde lyase 3 methyl 2 oxobutanoate forming | 2-Dehydropantoate <=> 3-methyl-2-oxobutanoate + formaldehyde | cytosol | - | g.210585.CDS.2666 | -
3-methyl-2-oxobutanoate hydroxymethyltransferase | 3-methyl-2-oxobutanoate + H2O + 5,10-Methylenetetrahydrofolate => 2-Dehydropantoate + 5,6,7,8-Tetrahydrofolate | cytosol | 2.1.2.11 | g.210585.CDS.4309 or g.210585.CDS.2666 | -
2 dehydropantoate 2 reductase | 2-Dehydropantoate + H+ + NADPH <=> NADP+ + (R)-Pantoate | cytosol | - | g.210585.CDS.3206 | -
pantothenate synthase | beta-alanine + ATP + (R)-Pantoate => AMP + H+ + (R)-Pantothenate + Diphosphate | cytosol | 6.3.2.1 | g.210585.CDS.3605 | -
Pantothenate Kinase | ATP + (R)-Pantothenate => D-4-Phosphopantothenate + ADP + H+ | cytosol | 2.7.1.33 | g.210585.CDS.2228 or g.210585.CDS.2228 | -
Phosphopantothenate-Cysteine Ligase | D-4-Phosphopantothenate + ATP + L-cysteine => N-((R)-4-Phosphopantothenoyl)-L-cysteine + AMP + H+ + Diphosphate | cytosol | 6.3.2, 6.3.2.5 | g.210585.CDS.756 | -
Phosphopantothenoylcysteine Decarboxylase | N-((R)-4-Phosphopantothenoyl)-L-cysteine + H+ => CO2 + Pantetheine 4-phosphate | cytosol | 4.1.1.36 | g.210585.CDS.756 and g.210585.CDS.756 | -
(R)-4-Phosphopantothenate:L-Cysteine Ligase Ec:6.3.2.5 | D-4-Phosphopantothenate + CTP + L-cysteine => N-((R)-4-Phosphopantothenoyl)-L-cysteine + CMP + H+ + Diphosphate | cytosol | - | g.210585.CDS.756 | -

Subsystem: CoA synthesis